One subsystem of SRR9220367.asm1 (Gibbons-Lab/2021_microbiome_course_data), a genome-scale metabolic model of an organism or community that the file does not name: 98 reactions and 68 genes.
The model file names no subsystems; reactions are grouped by the subsystem or pathway that their identifiers have in BiGG, VMH, KEGG or MetaCyc, so a group may be only a fragment of its pathway.

- Chorismate + L-Glutamine => 4-amino-4-deoxychorismate + L-Glutamate in the cytosol. 4-amino-4-deoxychorismate synthase (EC 2.6.1.85), encoded by k141_15_5 or k141_9_460 or (k141_15_5 and k141_9_460).
- 4-amino-4-deoxychorismate => 4-Aminobenzoate + H+ + Pyruvate in the cytosol. 4-aminobenzoate synthase (EC 4.1.3.38), encoded by k141_15_5 or k141_9_267.
- 4-Aminobenzoate + 6-hydroxymethyl-dihydropterin pyrophosphate => Dihydropteroate + Diphosphate in the cytosol. Dihydropteroate synthase (EC 2.5.1.15), encoded by k141_15_408.
- ATP + Dihydropteroate + L-Glutamate => ADP + 7,8-Dihydrofolate + H+ + Phosphate in the cytosol. Dihydrofolate synthase (EC 6.3.2.12, 6.3.2.17), encoded by k141_17_115.
- 7,8-Dihydrofolate + H+ + NADPH <=> NADP+ + 5,6,7,8-Tetrahydrofolate in the cytosol. Dihydrofolate reductase (EC 1.5.1.3), encoded by k141_15_385 or k141_15_386 or k141_15_408.
- Glyceraldehyde 3-phosphate + H+ + Pyruvate => CO2 + 1-deoxy-D-xylulose 5-phosphate in the cytosol. 1-deoxy-D-xylulose 5-phosphate synthase (EC 2.2.1.7), encoded by k141_9_49.
- 1-deoxy-D-xylulose 5-phosphate + H+ + NADPH => 2-C-methyl-D-erythritol 4-phosphate + NADP+ in the cytosol. 1-deoxy-D-xylulose reductoisomerase (EC 1.1.1.267), encoded by k141_17_197.
- 2-C-methyl-D-erythritol 4-phosphate + CTP + H+ => 4-(cytidine 5'-diphospho)-2-C-methyl-D-erythritol + Diphosphate in the cytosol. 2-C-methyl-D-erythritol 4-phosphate cytidylyltransferase (EC 2.7.7.60), encoded by k141_15_256.
- 4-(cytidine 5'-diphospho)-2-C-methyl-D-erythritol + ATP => 2-phospho-4-(cytidine 5'-diphospho)-2-C-methyl-D-erythritol + ADP + H+ in the cytosol. 4-(cytidine 5'-diphospho)-2-C-methyl-D-erythritol kinase (EC 2.7.1.148), encoded by k141_20_6.
- 2-phospho-4-(cytidine 5'-diphospho)-2-C-methyl-D-erythritol => 2-C-methyl-D-erythritol 2,4-cyclodiphosphate + CMP in the cytosol. 2-C-methyl-D-erythritol 2,4-cyclodiphosphate synthase (EC 4.6.1.12), encoded by k141_9_229.
- 2-C-methyl-D-erythritol 2,4-cyclodiphosphate + NADH => 1-hydroxy-2-methyl-2-(E)-butenyl 4-diphosphate + H2O + NAD+ in the cytosol. 2C-methyl-D-erythritol 2,4 cyclodiphosphate dehydratase, encoded by k141_17_196.
- 1-hydroxy-2-methyl-2-(E)-butenyl 4-diphosphate + H+ + NADH => Dimethylallyl diphosphate + H2O + NAD+ in the cytosol. 1-hydroxy-2-methyl-2-(E)-butenyl 4-diphosphate reductase (dmpp) (EC 1.17.1.2), encoded by k141_17_109 or k141_9_234.
- Dimethylallyl diphosphate + Isopentenyl diphosphate => Geranyl diphosphate + Diphosphate in the cytosol. Dimethylallyltranstransferase (EC 2.5.1.1), encoded by k141_17_49.
- Geranyl diphosphate + Isopentenyl diphosphate => Farnesyl diphosphate + Diphosphate in the cytosol. Geranyltranstransferase (EC 2.5.1.10), encoded by k141_17_193 or k141_17_49.
- Farnesyl diphosphate + 5 Isopentenyl diphosphate => All-trans-Octaprenyl diphosphate + 5 Diphosphate in the cytosol. Octaprenyl pyrophosphate synthase (EC 2.5.1.90), encoded by k141_17_49.
- 1,4-Dihydroxy-2-naphthoate + All-trans-Octaprenyl diphosphate => 2-Demethylmenaquinone 8 + CO2 + H+ + Diphosphate in the cytosol. 1,4-dihydroxy-2-naphthoate octaprenyltransferase, encoded by k141_15_374.
- 2-Demethylmenaquinone 8 + S-Adenosyl-L-methionine => S-Adenosyl-L-homocysteine + H+ + Menaquinone 8 in the cytosol. S-adenosylmethione:2-demethylmenaquinone methyltransferase, no gene assigned.
- 1,4-Dihydroxy-2-naphthoate + H+ + All-trans-Octaprenyl diphosphate => 2-Demethylmenaquinol 8 + CO2 + Diphosphate in the cytosol. 1,4-dihydroxy-2-naphthoate octaprenyltransferase (EC 2.5.1.74), encoded by k141_15_374.
- 4-Hydroxybenzoate + All-trans-Octaprenyl diphosphate => 3-Octaprenyl-4-hydroxybenzoate + Diphosphate in the cytosol. Hydroxybenzoate octaprenyltransferase (EC 2.5.1.39), no gene assigned.
- 3-Octaprenyl-4-hydroxybenzoate + H+ => 2-Octaprenylphenol + CO2 in the cytosol. Octaprenyl-hydroxybenzoate decarboxylase (EC 4.1.1.98), no gene assigned.
- 2-Octaprenylphenol + 0.5 O2 => 2-Octaprenyl-6-hydroxyphenol in the cytosol. 2-Octaprenylphenol hydroxylase, encoded by k141_15_93.
- Farnesyl diphosphate + 8 Isopentenyl diphosphate + H+ => 8 Diphosphate + Undecaprenyl diphosphate in the cytosol. Undecaprenyl diphosphate synthase (EC 2.5.1.31), encoded by k141_17_193 or (k141_17_193 and k141_17_49).
- 1-hydroxy-2-methyl-2-(E)-butenyl 4-diphosphate + H+ + NADH => H2O + Isopentenyl diphosphate + NAD+ in the cytosol. 1-hydroxy-2-methyl-2-(E)-butenyl 4-diphosphate reductase (ipdp) (EC 1.17.1.2), encoded by k141_17_109 or k141_9_234.
- ATP + L-Cysteine + 1-deoxy-D-xylulose 5-phosphate + L-Tyrosine => 4-Hydroxy-benzyl alcohol + 4-Methyl-5-(2-phosphoethyl)-thiazole + L-Alanine + AMP + CO2 + H2O + H+ + Diphosphate in the cytosol. Thiazole phosphate synthesis, encoded by k141_15_58 or k141_15_59 or k141_9_278 or (k141_15_59 and k141_9_278) or (k141_15_58 and k141_15_60 and k141_9_278).
- 2-Methyl-4-amino-5-hydroxymethylpyrimidine diphosphate + 4-Methyl-5-(2-phosphoethyl)-thiazole + H+ => Diphosphate + Thiamin monophosphate in the cytosol. Thiamine-phosphate diphosphorylase (EC 2.5.1.3), encoded by k141_17_185 or k141_9_338.
- ATP + Thiamin monophosphate => ADP + Thiamine diphosphate in the cytosol. Thiamine-phosphate kinase (EC 2.7.4.16), no gene assigned.
- H2O + Thiamine diphosphate => H+ + Phosphate + Thiamin monophosphate in the cytosol. Thiamin pyrophosphatase (EC 3.6.1.-, 3.6.1.15), encoded by k141_15_214.
- L-Alanine + Pyridoxal 5'-phosphate => Pyridoxamine 5'-phosphate + Pyruvate in the cytosol. Alanine transaminase, encoded by k141_9_477.
- H2O + Pyridoxamine 5'-phosphate => Phosphate + Pyridoxamine in the cytosol. Hypothetical enyme (EC 3.1.3.74), no gene assigned.
- ATP + Pyridoxamine => ADP + H+ + Pyridoxamine 5'-phosphate in the cytosol. Pyridoxamine kinase (EC 2.7.1.35), encoded by k141_9_154.
- ATP + L-Glutamate + TRNA (Glu) => AMP + L-Glutamyl-tRNA(Glu) + Diphosphate in the cytosol. Glutamyl-tRNA synthetase (EC 6.1.1.17, 6.1.1.24), encoded by k141_15_164.
- L-Glutamyl-tRNA(Glu) + H+ + NADPH => L-Glutamate 1-semialdehyde + NADP+ + TRNA (Glu) in the cytosol. Glutamyl-tRNA reductase (EC 1.2.1.70), no gene assigned.
- L-Glutamate 1-semialdehyde + H2O + NADP+ => L-Glutamate + 2 H+ + NADPH in the cytosol. GSEALD, no gene assigned.
- Glyceraldehyde 3-phosphate + L-Glutamine + D-Ribulose 5-phosphate <=> L-Glutamate + 3 H2O + H+ + Phosphate + Pyridoxal 5'-phosphate in the cytosol. Pyridoxal 5-phosphate synthase (EC 4.3.3.6), encoded by k141_11_100 or (k141_11_100 and k141_11_101).
- D-Alanine + Pyridoxal 5'-phosphate => Pyridoxamine 5'-phosphate + Pyruvate in the cytosol. D-alanine transaminase, encoded by k141_9_477.
- 5-amino-1-(5-phospho-D-ribosyl)imidazole + H2O + NAD+ => 4-Amino-2-methyl-5-phosphomethylpyrimidine + 2 Formate + 3 H+ + NADH in the cytosol. 4-amino-2-methyl-5-phosphomethylpyrimidine synthetase, encoded by k141_9_338.
- 4-Amino-2-methyl-5-phosphomethylpyrimidine + ATP => 2-Methyl-4-amino-5-hydroxymethylpyrimidine diphosphate + ADP in the cytosol. Phosphomethylpyrimidine kinase (EC 2.7.4.7), encoded by k141_17_185 or k141_9_154.
- 5-Amino-6-(5'-phosphoribosylamino)uracil + H+ + NADPH => 5-Amino-6-(5'-phosphoribitylamino)uracil + NADP+ in the cytosol. 5-amino-6-(5-phosphoribosylamino)uracil reductase (EC 1.1.1.193), encoded by k141_15_415.
- 5-Amino-6-(5'-phosphoribitylamino)uracil + H2O => 4-(1-D-Ribitylamino)-5-aminouracil + Phosphate in the cytosol. Pyrimidine phosphatase (EC 3.1.3.-, 3.1.3.104), encoded by k141_17_21.
- 4-(1-D-Ribitylamino)-5-aminouracil + 3,4-dihydroxy-2-butanone 4-phosphate => 6,7-Dimethyl-8-(1-D-ribityl)lumazine + 2 H2O + Phosphate in the cytosol. Riboflavin synthase (EC 2.5.1.78, 2.5.1.9), no gene assigned.
- 2 6,7-Dimethyl-8-(1-D-ribityl)lumazine => 4-(1-D-Ribitylamino)-5-aminouracil + Riboflavin C17H20N4O6 in the cytosol. Riboflavin synthase (EC 2.5.1.9), no gene assigned.
- ATP + Riboflavin C17H20N4O6 => ADP + FMN C17H19N4O9P + H+ in the cytosol. Riboflavin kinase (EC 2.7.1.26), encoded by k141_15_348.
- ATP + FMN C17H19N4O9P + H+ => FAD + Diphosphate in the cytosol. FMN adenylyltransferase (EC 2.7.7.2), encoded by k141_15_348.
- FMN C17H19N4O9P + H+ + NADH => Reduced FMN + NAD+ in the cytosol. FMN reductase (EC 1.5.1.-, 1.5.1.36, 1.5.1.39, 1.5.1.41, 1.5.1.42), no gene assigned.
- D-Ribulose 5-phosphate => 3,4-dihydroxy-2-butanone 4-phosphate + Formate in the cytosol. 3,4-Dihydroxy-2-butanone-4-phosphate synthase (EC 4.1.99.12), no gene assigned.
- D-Erythrose 4-phosphate + H2O + NAD+ <=> 4-Phospho-D-erythronate + 2 H+ + NADH in the cytosol. Erythrose 4-phosphate dehydrogenase (EC 1.2.1.72), encoded by k141_17_107.
- 4-Phospho-D-erythronate + NAD+ <=> H+ + NADH + 2-Oxo-3-hydroxy-4-phosphobutanoate in the cytosol. Erythronate 4-phosphate (4per) dehydrogenase (EC 1.1.1.290), encoded by k141_15_300 or k141_17_139.
- Reduced ferredoxin + H+ + NADP+ => Oxidized ferredoxin + NADPH in the cytosol. R01195, encoded by k141_15_22.
- ATP + GDP => AMP + H+ + Guanosine 3',5'-bis(diphosphate) in the cytosol. GDP diphosphokinase (EC 2.7.6.5), encoded by k141_17_35 or k141_17_65.
- H2O + Guanosine 3',5'-bis(diphosphate) => GDP + Diphosphate in the cytosol. Guanosine-3',5'-bis(diphosphate) 3'-diphosphatase (EC 3.1.7.2), encoded by k141_17_35 or k141_17_65.
- Oxidized glutathione + H+ + NADPH <=> 2 Reduced glutathione + NADP+ in the cytosol. Glutathione oxidoreductase (EC 1.8.1.7), no gene assigned.
- Reduced glutathione + H2O => Cys Gly + L-Glutamate in the periplasm. Glutathione hydralase (periplasmic) (EC 3.4.19.13), no gene assigned.
- GTP + H2O => 2-Amino-4-hydroxy-6-(erythro-1,2,3-trihydroxypropyl)dihydropteridine triphosphate + Formate + H+ in the cytosol. GTP cyclohydrolase I (EC 3.5.4.16), encoded by k141_15_407.
- 2-Amino-4-hydroxy-6-(erythro-1,2,3-trihydroxypropyl)dihydropteridine triphosphate + H2O => Dihydroneopterin monophosphate + H+ + Diphosphate in the cytosol. Dihydroneopterin triphosphate pyrophosphatase (EC 3.6.1.67), encoded by k141_24_22 or k141_8_3 or k141_9_19.
- Dihydroneopterin monophosphate + H2O => Dihydroneopterin + Phosphate in the cytosol. Dihydroneopterin monophosphate dephosphorylase (EC 3.6.1.-), encoded by k141_14_18 or k141_24_22 or k141_8_3 or k141_9_19.
- Dihydroneopterin <=> 6-hydroxymethyl dihydropterin + Glycolaldehyde in the cytosol. Dihydroneopterin aldolase reversible (EC 4.1.2.25), encoded by k141_15_409.
- 6-hydroxymethyl dihydropterin + ATP => 6-hydroxymethyl-dihydropterin pyrophosphate + AMP + H+ in the cytosol. 6-hydroxymethyl-dihydropterin pyrophosphokinase (EC 2.7.6.3), encoded by k141_15_408 or k141_15_409.
- ATP + GTP => AMP + Guanosine 3'-diphosphate 5'-triphosphate + H+ in the cytosol. GTP diphosphokinase (EC 2.7.6.5), encoded by k141_17_35 or k141_17_65.
- Guanosine 3'-diphosphate 5'-triphosphate + H2O => GTP + Diphosphate in the cytosol. Guanosine 3'-diphosphate 5'-triphosphate 3'-diphosphatase (EC 3.1.7.2), encoded by k141_17_35.
- Guanosine 3'-diphosphate 5'-triphosphate + H2O => H+ + Phosphate + Guanosine 3',5'-bis(diphosphate) in the cytosol. Guanosine-5'-triphosphate,3'-diphosphate diphosphatase (EC 3.6.1.11, 3.6.1.40), encoded by k141_17_259 or k141_9_207.
- 4-Methyl-5-(2-hydroxyethyl)-thiazole + ATP => 4-Methyl-5-(2-phosphoethyl)-thiazole + ADP + H+ in the cytosol. Hydroxyethylthiazole kinase (EC 2.7.1.50), encoded by k141_17_183.
- 4-Amino-5-hydroxymethyl-2-methylpyrimidine + ATP => 4-Amino-2-methyl-5-phosphomethylpyrimidine + ADP + H+ in the cytosol. Hydroxymethylpyrimidine kinase (ATP) (EC 2.7.1.49), encoded by k141_17_185.
- Lipoyl-AMP => AMP + Lipoate (protein bound) in the cytosol. Lipoyl-adenylate protein ligase, encoded by k141_2_13.
- ATP + L-Threonine => ADP + H+ + L-Threonine O-3-phosphate in the cytosol. L threonine kinase (EC 2.7.1.177), encoded by k141_15_6.
- H2O + NAD+ => AMP + 2 H+ + NMN in the cytosol. NAD diphosphatase (EC 3.6.1.22, 3.6.1.9), encoded by k141_2_7 or k141_9_538.
- ATP + H+ + NMN => NAD+ + Diphosphate in the cytosol. Nicotinamide-nucleotide adenylyltransferase (EC 2.7.7.1, 2.7.7.18), encoded by k141_9_474.
- ATP + NAD+ => ADP + H+ + NADP+ in the cytosol. NAD kinase (EC 2.7.1.23), encoded by k141_9_498.
- ATP + Deamino-NAD+ + Ammonium => AMP + H+ + NAD+ + Diphosphate in the cytosol. NAD synthase (nh3) (EC 6.3.1.5, 6.3.5.1), encoded by k141_17_19.
- H2O + Nicotinamide => Nicotinate + Ammonium in the cytosol. Nicotinamidase (EC 3.5.1.19), encoded by k141_9_393.
- ATP + H2O + Nicotinate + 5-Phospho-alpha-D-ribose 1-diphosphate => ADP + Nicotinate D-ribonucleotide + Phosphate + Diphosphate in the cytosol. Nicotinic acid mononucleotide pyrophosphorylase (EC 6.3.4.21), encoded by k141_15_216.
- O-Succinylbenzoyl-CoA => CoA + 1,4-Dihydroxy-2-naphthoate in the cytosol. Naphthoate synthase (EC 4.1.3.36), no gene assigned.
- Dihydroxyacetone phosphate + L-Glutamine + D-Ribulose 5-phosphate => L-Glutamate + 3 H2O + H+ + Phosphate + Pyridoxal 5'-phosphate in the cytosol. PDBL_3, encoded by k141_11_100 and k141_11_101.
- Dihydroxyacetone phosphate + L-Glutamine + Alpha-D-Ribose 5-phosphate => L-Glutamate + 3 H2O + H+ + Phosphate + Pyridoxal 5'-phosphate in the cytosol. PDBL_4, encoded by k141_11_100 and k141_11_101.
- 2 5-Amino-4-oxopentanoate => 2 H2O + H+ + Porphobilinogen in the cytosol. Porphobilinogen synthase (EC 4.2.1.24), no gene assigned.
- ATP + Pyridoxine => ADP + H+ + Pyridoxine 5'-phosphate in the cytosol. Pyridoxine kinase (EC 2.7.1.35), encoded by k141_9_154.
- NAD+ + Pyridoxine 5'-phosphate => H+ + NADH + Pyridoxal 5'-phosphate in the cytosol. Pyridoxine 5'-phosphate oxidase (anaerboic, no gene assigned.
- S-Adenosyl-L-methionine + NADPH + L-Tyrosine => P-Cresol + 5'-Deoxyadenosine + Dehydroglycine + H+ + L-Methionine + NADP+ in the cytosol. Tyrosine lyase (EC 4.1.99.19), encoded by k141_15_58.
- 5'-Deoxyadenosine + H2O => 5'-deoxyribose + Adenine in the cytosol. 5'-deoxyadenosine nuclosidase, no gene assigned.
- Hydroxymethylbilane => H2O + Uroporphyrinogen III in the cytosol. Uroporphyrinogen-III synthase (EC 4.2.1.75), no gene assigned.
- 4 H+ + Uroporphyrinogen III => 4 CO2 + Coproporphyrinogen III in the cytosol. Uroporphyrinogen decarboxylase (uroporphyrinogen III) (EC 4.1.1.37), no gene assigned.
- Coproporphyrinogen III + 2 H+ + O2 => 2 CO2 + 2 H2O + Protoporphyrinogen IX in the cytosol. Coproporphyrinogen oxidase (O2 required) (EC 1.3.3.3), encoded by k141_9_315.
- 1.5 O2 + Protoporphyrinogen IX => 3 H2O + Protoporphyrin in the cytosol. Protoporphyrinogen oxidase (aerobic) (EC 1.3.3.4), no gene assigned.
- Fe2+ + Protoporphyrin => 2 H+ + Protoheme in the cytosol. Ferrochelatase (EC 4.99.1.1), no gene assigned.
- 2 S-Adenosyl-L-methionine + Coproporphyrinogen III => 2 CO2 + 2 5'-Deoxyadenosine + 2 L-Methionine + Protoporphyrinogen IX in the cytosol. Oxygen Independent coproporphyrinogen-III oxidase (EC 1.3.98.3, 1.3.99.22), encoded by k141_9_315.
- L-Aspartate + H+ => Beta-Alanine + CO2 in the cytosol. Aspartate 1-decarboxylase (EC 4.1.1.11, 4.1.1.15), no gene assigned.
- Beta-Alanine + ATP + (R)-Pantoate => AMP + H+ + (R)-Pantothenate + Diphosphate in the cytosol. Pantothenate synthase (EC 6.3.2.1), encoded by k141_9_434.
- ATP + (R)-Pantothenate => D-4'-Phosphopantothenate + ADP + H+ in the cytosol. Pantothenate kinase (EC 2.7.1.33), encoded by k141_9_9.
- D-4'-Phosphopantothenate + CTP + L-Cysteine => N-((R)-4-Phosphopantothenoyl)-L-cysteine + CMP + H+ + Diphosphate in the cytosol. Phosphopantothenate-cysteine ligase (EC 6.3.2.5), encoded by k141_9_10.
- N-((R)-4-Phosphopantothenoyl)-L-cysteine + H+ => CO2 + Pantetheine 4'-phosphate in the cytosol. Phosphopantothenoylcysteine decarboxylase (EC 4.1.1.36), encoded by k141_9_10.
- ATP + H+ + Pantetheine 4'-phosphate => Dephospho-CoA + Diphosphate in the cytosol. Pantetheine-phosphate adenylyltransferase (EC 2.7.7.3), encoded by k141_15_210 or k141_9_235.
- ATP + Dephospho-CoA => ADP + CoA + H+ in the cytosol. Dephospho-CoA kinase (EC 2.7.1.24), encoded by k141_9_235.
- L-Aspartate + Fumarate => H+ + Iminoaspartate + Succinate in the cytosol. L-aspartate oxidase (EC 1.5.99), no gene assigned.
- Dihydroxyacetone phosphate + Iminoaspartate => 2 H2O + Phosphate + Quinolinate in the cytosol. Quinolinate synthase (EC 2.5.1.72), no gene assigned.
- 2 H+ + 5-Phospho-alpha-D-ribose 1-diphosphate + Quinolinate => CO2 + Nicotinate D-ribonucleotide + Diphosphate in the cytosol. Nicotinate-nucleotide diphosphorylase (carboxylating) (EC 2.4.2.19), no gene assigned.
- 3-Methyl-2-oxobutanoate + H2O + 5,10-Methylenetetrahydrofolate => 2-Dehydropantoate + 5,6,7,8-Tetrahydrofolate in the cytosol. 3-methyl-2-oxobutanoate hydroxymethyltransferase (EC 2.1.2.11), no gene assigned.
- 2-Dehydropantoate + H+ + NADPH => NADP+ + (R)-Pantoate in the cytosol. 2-dehydropantoate 2-reductase (EC 1.1.1.169), encoded by k141_15_43 or k141_15_44 or k141_9_35.
- 4-Hydroxy-L-threonine + ATP => ADP + H+ + O-Phospho-4-hydroxy-L-threonine in the cytosol. 4-Hydroxy-L-threonine kinase (EC 2.7.1), no gene assigned.
- H2O + O-Phospho-4-hydroxy-L-threonine => 4-Hydroxy-L-threonine + Phosphate in the cytosol. 4-Hydroxy-L-threonine synthase (EC 4.2.3.1), encoded by k141_9_478.

Genes: k141_9_478, k141_15_5, k141_9_267, k141_9_460, k141_9_477, k141_9_338, k141_15_415, k141_20_6, k141_9_315, k141_15_385, k141_15_386, k141_15_408, k141_17_115, k141_15_374, k141_15_409, k141_17_49, k141_17_109, k141_9_234, k141_14_18, k141_24_22, k141_8_3, k141_9_19, k141_9_235, k141_15_43, k141_15_44, k141_9_35, k141_17_197, k141_9_49, k141_17_107, k141_15_348, k141_15_22, k141_17_35, k141_17_65, k141_15_164, k141_17_193, k141_15_407, k141_17_259, k141_9_207, k141_17_183, k141_17_185, k141_2_13, k141_15_6, k141_17_196, k141_9_229, k141_15_256, k141_2_7, k141_9_538, k141_9_498, k141_17_19, k141_15_216, k141_9_474, k141_9_393, k141_15_93, k141_9_434, k141_11_100, k141_11_101, k141_15_300, k141_17_139, k141_17_21, k141_9_154, k141_9_9, k141_9_10, k141_15_210, k141_15_214, k141_15_58, k141_15_59, k141_9_278, k141_15_60

Subsystem: Cofactor and Prosthetic Group Biosynthesis